One subsystem of AGORA 1.03 Porphyromonas uenonis DSM 23387, a genome-scale metabolic model of Porphyromonas uenonis DSM 23387: 28 reactions and 18 genes.

1. Cobinamide adenyltransferase, EC 2.5.1.17
   ATP + Cobinamide + H+ <-> Adenosyl cobinamide + triphosphate(5-)  (cytosol)
   Genes: g.242244.CDS.65

2. Adenosyl cobinamide kinase, EC 2.7.1.156
   Adenosyl cobinamide + ATP -> Adenosyl cobinamide phosphate + ADP + H+  (cytosol)
   Genes: g.242244.CDS.1479

3. Adenosyl cobinamide phosphate guanyltransferase, EC 2.7.7.62
   Adenosyl cobinamide phosphate + GTP + H+ -> Adenosine-GDP-cobinamide + Diphosphate  (cytosol)
   Genes: g.242244.CDS.1479

4. Adenosylcobalamin 5-phosphate synthase, EC 2.7.8.26
   Adenosine-GDP-cobinamide + N1-(alpha-D-ribosyl)-5,6-dimethylbenzimidazole -> Adenosylcobalamin + GMP + H+  (cytosol)
   Genes: g.242244.CDS.1657

5. Adenosyl cobinamide kinase (GTP)
   Adenosyl cobinamide + GTP -> Adenosyl cobinamide phosphate + GDP + H+  (cytosol)
   Genes: g.242244.CDS.1479

6. cob(I)yrinic acid a,c-diamide adenosyltransferase, EC 2.5.1.17
   ATP + Cob(I)yrinate a,c diamide + H+ -> Adenosyl cobyrinate diamide + triphosphate(5-)  (cytosol)
   Genes: g.242244.CDS.65

7. adenosylcobyric acid synthase (glutamine-hydrolysing), EC 6.3.5.10
   Adenosyl cobyrinate diamide + 4 ATP + 4 L-glutamine + 4 H2O -> adenosyl-cobyric acid + 4 ADP + 4 L-glutamate(1-) + 4 H+ + 4 phosphate  (cytosol)
   Genes: g.242244.CDS.1040

8. adenosylcobinamide-phosphate synthase, EC 6.3.1.10
   adenosyl-cobyric acid + 1-Aminopropan-2-ol + ATP -> Adenosyl cobinamide + ADP + H+ + phosphate  (cytosol)
   Genes: g.242244.CDS.1405

9. adenosylcobinamide-phosphate synthase, EC 6.3.1.10
   adenosyl-cobyric acid + D-1-Aminopropan-2-ol O-phosphate + ATP -> Adenosyl cobinamide phosphate + ADP + H+ + phosphate  (cytosol)
   Genes: g.242244.CDS.1405

10. precorrin-3B C17-methyltransferase, EC 2.1.1.131
   S-Adenosyl-L-methionine + Precorrin 3B -> S-Adenosyl-L-homocysteine + 3 H+ + Precorrin 4  (cytosol)
   Genes: g.242244.CDS.35

11. precorrin-4 C11-methyltransferase, EC 2.1.1.133
   S-Adenosyl-L-methionine + Precorrin 4 -> S-Adenosyl-L-homocysteine + H+ + Precorrin 5  (cytosol)
   Genes: g.242244.CDS.340

12. precorrin-2 C20-methyltransferase, EC 2.1.1.130
   S-Adenosyl-L-methionine + dihydrosirohydrochlorin -> S-Adenosyl-L-homocysteine + H+ + Precorrin 3 A  (cytosol)
   Genes: g.242244.CDS.970

13. precorrin-6A reductase, EC 1.3.1.54
   H+ + NADPH + Precorrin 6A -> NADP+ + Precorrin 6B  (cytosol)
   Genes: g.242244.CDS.1545

14. precorrin-6Y C5,15-methyltransferase (decarboxylating), EC 2.1.1.132
   2 S-Adenosyl-L-methionine + Precorrin 6B -> 2 S-Adenosyl-L-homocysteine + CO2 + 2 H+ + Precorrin 8  (cytosol)
   Genes: g.242244.CDS.208 or g.242244.CDS.208

15. precorrin-8X methylmutase, EC 5.4.99.61
   H+ + Precorrin 8 -> Hydrogenobyrinate  (cytosol)
   Genes: g.242244.CDS.35 or g.242244.CDS.803

16. Hydrogenobyrinate  <=> Hydrogenobyrinate a,c diamide
   2 ATP + 2 L-glutamine + H2O + Hydrogenobyrinate -> 2 ADP + 2 L-glutamate(1-) + H+ + Hydrogenobyrinate a,c diamide + Diphosphate  (cytosol)
   Genes: g.242244.CDS.1628

17. alpha-ribazole 5-phosphate phosphatase, EC 3.1.3.73
   N1-(5-Phospho-alpha-D-ribosyl)-5,6-dimethylbenzimidazole + H2O -> phosphate + N1-(alpha-D-ribosyl)-5,6-dimethylbenzimidazole  (cytosol)
   Genes: g.242244.CDS.1573 or g.242244.CDS.738

18. sirohydrochlorin cobaltochelatase, irreversible
   Co2+ + sirohydrochlorin -> cobalt-precorrin 2 + H+  (cytosol)
   Genes: g.242244.CDS.226 or g.242244.CDS.1394

19. precorrin-2 C20-methyltransferase, EC 2.1.1.151
   S-Adenosyl-L-methionine + cobalt-precorrin 2 -> S-Adenosyl-L-homocysteine + cobalt-precorrin 3 + H+  (cytosol)
   Genes: g.242244.CDS.970

20. precorrin-3B C17-methyltransferase, EC 2.1.1.131
   S-Adenosyl-L-methionine + cobalt-precorrin 3 -> S-Adenosyl-L-homocysteine + cobalt-precorrin 4  (cytosol)
   Genes: g.242244.CDS.35

21. precorrin-4 C11-methyltransferase, EC 2.1.1.133
   S-Adenosyl-L-methionine + cobalt-precorrin 4 -> S-Adenosyl-L-homocysteine + cobalt-precorrin 5 + H+  (cytosol)
   Genes: g.242244.CDS.340

22. Precorrin-5 C1-methyltransferase, step 1
   cobalt-precorrin 5 + H2O -> acetaldehyde + Cobalt-precorrin-5b + H+  (cytosol)
   Genes: g.242244.CDS.340

23. Precorrin-5 C1-methyltransferase, step 2
   S-Adenosyl-L-methionine + Cobalt-precorrin-5b -> S-Adenosyl-L-homocysteine + cobalt-precorrin 6  (cytosol)
   Genes: g.242244.CDS.1545

24. precorrin-6A reductase, EC 1.3.1.54
   cobalt-precorrin 6 + H+ + NADPH -> cobalt-dihydro-precorrin 6 + NADP+  (cytosol)
   Genes: g.242244.CDS.1545

25. precorrin-6Y C5,15-methyltransferase (decarboxylating), EC 2.1.1.132
   2 S-Adenosyl-L-methionine + cobalt-dihydro-precorrin 6 -> 2 S-Adenosyl-L-homocysteine + CO2 + cobalt-precorrin 8 + H+  (cytosol)
   Genes: g.242244.CDS.208

26. precorrin-8X methylmutase, EC 5.4.99.60
   cobalt-precorrin 8 <-> Cobyrinate  (cytosol)
   Genes: g.242244.CDS.35 or g.242244.CDS.803

27. Cob(II)yrinate a,c-diamide synthase (glutamine-hydrolysing)
   2 ATP + Cobyrinate + 2 L-glutamine + H2O -> 2 ADP + Cob(II)yrinate a,c diamide + 2 L-glutamate(1-) + H+ + Diphosphate  (cytosol)
   Genes: g.242244.CDS.1628

28. threonine-phosphate decarboxylase
   H+ + L-Threonine O-3-phosphate -> D-1-Aminopropan-2-ol O-phosphate + CO2  (cytosol)
   Genes: g.242244.CDS.1627 or g.242244.CDS.1215

Genes: g.242244.CDS.1479, g.242244.CDS.1405, g.242244.CDS.1040, g.242244.CDS.1657, g.242244.CDS.65, g.242244.CDS.970, g.242244.CDS.35, g.242244.CDS.340, g.242244.CDS.1545, g.242244.CDS.208, g.242244.CDS.803, g.242244.CDS.1628, g.242244.CDS.1573, g.242244.CDS.738, g.242244.CDS.226, g.242244.CDS.1394, g.242244.CDS.1627, g.242244.CDS.1215

Subsystem: Vitamin B12 metabolism